E3M17 (sirno/niche_expansion_data): Glycine and Serine Metabolism
Organism: an organism or community that the file does not name
7 reactions and 9 genes.
The model file names no subsystems; reactions are grouped by the subsystem or pathway that their identifiers have in BiGG, VMH, KEGG or MetaCyc, so a group may be only a fragment of its pathway.

reaction | equation | compartment | EC | gene rule | PMID
DSERDHr: D-serine dehydrogenase | NADP+ + D-Serine <-> 2-Aminomalonate semialdehyde + H+ + NADPH | cytosol | - | SEED_fig_6666666_289144_peg_144 | -
LSERDHr: L-serine dehydrogenase | NADP+ + L-Serine <-> 2-Aminomalonate semialdehyde + H+ + NADPH | cytosol | 1.1.1.276 | SEED_fig_6666666_289144_peg_144 or SEED_fig_6666666_289144_peg_662 | -
PGCD: Phosphoglycerate dehydrogenase | 3-Phospho-D-glycerate + NAD+ -> 3-Phosphohydroxypyruvate + H+ + NADH | cytosol | 1.1.1.95 | SEED_fig_6666666_289144_peg_2513 or SEED_fig_6666666_289144_peg_592 | -
PSERT: Phosphoserine transaminase | 3-Phosphohydroxypyruvate + L-Glutamate -> 2-Oxoglutarate + O-Phospho-L-serine | cytosol | 2.6.1.52 | SEED_fig_6666666_289144_peg_2511 | -
PSP_L: Phosphoserine phosphatase (L-serine) | H2O + O-Phospho-L-serine -> Phosphate + L-Serine | cytosol | 3.1.3.3 | SEED_fig_6666666_289144_peg_2398 or SEED_fig_6666666_289144_peg_3509 or SEED_fig_6666666_289144_peg_3578 | -
GHMT2r: Glycine hydroxymethyltransferase, reversible | L-Serine + 5,6,7,8-Tetrahydrofolate <-> Glycine + H2O + 5,10-Methylenetetrahydrofolate | cytosol | 2.1.2.1 | SEED_fig_6666666_289144_peg_2088 | -
GLYAT: Glycine C-acetyltransferase | Acetyl-CoA + Glycine <-> L-2-Amino-3-oxobutanoate + CoA | cytosol | 2.3.1.37 | - | -

Genes: SEED_fig_6666666_289144_peg_144, SEED_fig_6666666_289144_peg_2088, SEED_fig_6666666_289144_peg_662, SEED_fig_6666666_289144_peg_2513, SEED_fig_6666666_289144_peg_592, SEED_fig_6666666_289144_peg_2511, SEED_fig_6666666_289144_peg_2398, SEED_fig_6666666_289144_peg_3509, SEED_fig_6666666_289144_peg_3578